1951451.0 (lanl/friendlyNets): Butanoate metabolism
Organism: Atopobiaceae bacterium UBA1025
3 reactions and 8 genes.
The model file names no subsystems; reactions are grouped by the subsystem or pathway that their identifiers have in BiGG, VMH, KEGG or MetaCyc, so a group may be only a fragment of its pathway.

reaction | equation | compartment | EC | gene rule | PMID
rxn02527_c0: rxn02527 | Butanal + NADH + H+ <-> n-Butanol + NAD | cytosol | 1.1.1.- | MCR4871834.1 or MCR4871230.1 or MCR4870634.1 or MCR4871530.1 | -
rxn00988_c0: Acetoacetate:CoA ligase (AMP-forming) | Acetoacetate + ATP + CoA -> Acetoacetyl-CoA + PPi + AMP + H+ | cytosol | 6.2.1.16 | MCR4871653.1 or MCR4870248.1 or MCR4870687.1 | -
rxn01236_c0: ATP:butanoate 1-phosphotransferase | Butyrate + ATP <-> Butanoylphosphate + ADP | cytosol | 2.7.2.7 | MCR4869727.1 | -

Genes: MCR4871834.1, MCR4871230.1, MCR4870634.1, MCR4871530.1, MCR4871653.1, MCR4870248.1, MCR4870687.1, MCR4869727.1